Pyruvate metabolism in Ruminococcus lactaris ATCC 29176
Subsystem of AGORA 1.03 Ruminococcus lactaris ATCC 29176, a genome-scale metabolic model of Ruminococcus lactaris ATCC 29176. It holds 19 reactions and 20 genes.

reaction | equation | compartment | EC | gene rule | PMID
AACGLYDH: aldehyde dehydrogenase (aminoacetaldehyde, nad[c]) | Aminoacetaldehyde + H2O + NAD+ ⇌ Glycine + 2 H+ + NADH | cytosol | - | 471875.6.peg.1194 | -
ACALD: acetaldehyde dehydrogenase (acetylating) | acetaldehyde + CoA + NAD+ ⇌ Acetyl-CoA + H+ + NADH | cytosol | 1.2.1.10 | 471875.6.peg.2088 or 471875.6.peg.2473 | -
ACCOACL: Acetyl-CoA:carbon-dioxide ligase (ADP-forming) | Acetyl-CoA + Carboxybiotin-carboxyl-carrier protein → Holocarboxylase (biotin covalent bound to Lys residue of apoC) + Malonyl-CoA | cytosol | - | 471875.6.peg.2251 or (471875.6.peg.2251 and 471875.6.peg.2431) | -
POR4: Pyruvate-flavodoxin oxidoreductase (EC 1.2.7.-) | Acetyl-CoA + CO2 + Reduced ferredoxin ⇌ CoA + Oxidized ferredoxin + H+ + pyruvate | cytosol | - | 471875.6.peg.1652 | -
LDH_D: D-Lactate Dehydrogenase | (R)-lactate + NAD+ ⇌ H+ + NADH + pyruvate | cytosol | 1.1.1.28 | 471875.6.peg.1962 | -
PFL: pyruvate formate lyase | CoA + pyruvate → Acetyl-CoA + Formate | cytosol | 2.3.1.54 | 471875.6.peg.2521 and 471875.6.peg.2522 | -
PTAr: phosphotransacetylase | Acetyl-CoA + phosphate ⇌ Acetyl phosphate + CoA | cytosol | 2.3.1.8 | 471875.6.peg.1928 | -
ACKr: acetate kinase | acetate + ATP ⇌ Acetyl phosphate + ADP | cytosol | 2.7.2.1, 2.7.2.15 | 471875.6.peg.1929 | -
ACYP_2: acylphosphatase (2) | Acetyl phosphate + H2O → acetate + H+ + phosphate | cytosol | 3.6.1.7 | 471875.6.peg.1825 | -
ALCD19: alcohol dehydrogenase (glycerol) | D-Glyceraldehyde + H+ + NADH ⇌ Glycerol + NAD+ | cytosol | 1.1.1.21, 1.1.1.72 | 471875.6.peg.1738 or 471875.6.peg.2088 or 471875.6.peg.2473 | -
ALCD4: alcohol dehydrogenase (butanol) | butanol + NAD+ ⇌ Butanal + H+ + NADH | cytosol | 1.1.1, 1.1.1.- | 471875.6.peg.1742 and 471875.6.peg.1743 and 471875.6.peg.65 | -
GLYOX: Hydroxyacylglutathione Hydrolase | H2O + (R)-S-lactoylglutathionate(1-) → Reduced glutathione + H+ + (R)-lactate | cytosol | 3.1.2.6 | 471875.6.peg.2312 | -
D_LACD: D-Lactate dehydrogenase irreversible | 2 Ferricytochrome c + (R)-lactate → 2 Ferrocytochrome C + 2 H+ + pyruvate | cytosol | - | 471875.6.peg.1962 | -
LDH_D2: D-lactate dehydrogenase | (R)-lactate + Ubiquinone-8 → pyruvate + Ubiquinol-8 | cytosol | - | 471875.6.peg.1962 | -
L_LACD: L-Lactate dehydrogenase, irreversible | 2 Ferricytochrome c + (S)-lactate → 2 Ferrocytochrome C + 2 H+ + pyruvate | cytosol | - | 471875.6.peg.188 and 471875.6.peg.2483 | -
L_LACD2: L-Lactate dehydrogenase (ubiquinone) | (S)-lactate + Ubiquinone-8 → pyruvate + Ubiquinol-8 | cytosol | 1.1.2.3 | 471875.6.peg.188 and 471875.6.peg.2483 | -
L_LACD3: L-Lactate dehydrogenase (menaquinone) | (S)-lactate + Menaquinone 8 → Menaquinol 8 + pyruvate | cytosol | 1.1.2.3 | 471875.6.peg.188 and 471875.6.peg.2483 | -
MGSA: Methylglyoxal Synthase | Dihydroxyacetone phosphate → methylglyoxal + phosphate | cytosol | 4.2.3.3 | 471875.6.peg.954 | -
PPCr: phosphoenolpyruvate carboxylase, reversible | H+ + Oxaloacetate + phosphate ⇌ CO2 + H2O + Phosphoenolpyruvate | cytosol | - | - | -

Genes: 471875.6.peg.1194, 471875.6.peg.2088, 471875.6.peg.2473, 471875.6.peg.2251, 471875.6.peg.2431, 471875.6.peg.1929, 471875.6.peg.1825, 471875.6.peg.1738, 471875.6.peg.1742, 471875.6.peg.1743, 471875.6.peg.65, 471875.6.peg.1962, 471875.6.peg.2312, 471875.6.peg.188, 471875.6.peg.2483, 471875.6.peg.954, 471875.6.peg.2521, 471875.6.peg.2522, 471875.6.peg.1652, 471875.6.peg.1928